modelSCE_PH20 (edkerk/pcSecYeastSpecies): Reactions with no subsystem (part 79 of 132)
Organism: Saccharomyces cerevisiae S288C
21264 reactions and 874 genes.

reaction | equation | compartment | EC | gene rule | PMID
YJL129C_co_translation_TC_sec_SSH1C_complex: Biding of YJL129C-SRPC-SRC to the translocator SEC61C alternative SRCPC and SRC dissociation | 2 H2O + 2 GTP + YJL129C_translocate_2 -> H+ + 2 phosphate + 2 GDP + YJL129C_translocate_3 | cytoplasm | - | - | -
YJL129C_ERNG_NG_sec_OSTC_complex: YJL129C_ERNG_NG_OSTC_complex ER N-glycosylation | 15 Glucose(3)Mannose(9)GlucoseNAc(2)-PP-dolichol + YJL129C -> 15 dolichyl phosphate + YJL129C_G3M9 | endoplasmic reticulum | - | - | -
YJL129C_ERNG_FLI_NG_sec_Cwh41p_complex: YJL129C_ERNG_FLI_NG_Cwh41p_complex ER Glycan trimming I | 15 H2O + YJL129C_G3M9 -> 15 D-glucose + YJL129C_G2M9 | endoplasmic reticulum | - | - | -
YJL129C_ERNG_FLII_NG_sec_Rot2p_complex: YJL129C_ERNG_FLII_NG_Rot2p_complex ER Glycan trimming II | 15 H2O + YJL129C_G2M9 -> 15 D-glucose + YJL129C_G1M9 | endoplasmic reticulum | - | - | -
YJL129C_ERNG_FLIII_NG_sec_Rot2p_complex: YJL129C_ERNG_FLIII_NG_Rot2p_complex ER Glycan trimming III | 15 H2O + YJL129C_G1M9 -> 15 D-glucose + YJL129C_M9 | endoplasmic reticulum | - | - | -
YJL129C_ERNG_FLIV_NG_sec_Mns1p_complex: YJL129C_ERNG_FLIV_NG_Mns1p_complex ER demanosylation I | 15 H2O + YJL129C_M9 -> 15 D-mannose + YJL129C_M8 | endoplasmic reticulum | - | - | -
YJL129C_COPII_TransM_ERGL1B_sec_Sec12p_Sar1p_Sec23p_Sec24p_Bet1p_Bos1p_complex: YJL129C_M8_COPII_TransM_ERGL1B_sec_Sec12p_Sar1p_Sec23p_Sec24p_Bet1p_Bos1p_complex Pre budding complex forming for soluble proteins | H2O + GTP + YJL129C_M8 -> H+ + phosphate + GDP + YJL129C_M8_COP_coated | endoplasmic reticulum | - | - | -
YJL129C_misfold_ERAD_sec_Kar2p_complex: YJL129C M9 ERAD misfold sec Kar2p complex | 31 H2O + 31 ATP + YJL129C_M9 -> 31 H+ + 31 phosphate + 31 ADP + YJL129C_M9_misf | endoplasmic reticulum | - | - | -
YJL129C_ERAD2B: YJL129C M9 ERAD2B | YJL129C_M9_misf -> YJL129C_M9_misf_G1 | endoplasmic reticulum | - | - | -
YJL129C_ERAD3A_sec_Mns1p_complex: YJL129C_M9_ER demanosylation_s_ERAD3A_sec_Mns1p_complex | 15 H2O + YJL129C_M9_misf_G1 -> 15 D-mannose + YJL129C_M9_misf_G2 | endoplasmic reticulum | - | - | -
YJL129C_ERAD4A_sec_Mnl1p_Pdi1p_complex: YJL129C_M9_ERNG_FL_NG_Htm1p_Pdi1P complex ER demanosylation | 15 H2O + YJL129C_M9_misf_G2 -> 15 D-mannose + YJL129C_M9_misf_G3 | endoplasmic reticulum | - | - | -
YJL129C_ERAD5B: YJL129C M9 GPImisfoldII | YJL129C_M9_misf_G3 -> YJL129C_M9_misf_G4 | endoplasmic reticulum | - | - | -
YJL129C_ERADL_sec_Cue1p_Ubc6p_Ubc7p_Yos9p_Hrd1p_Hrd3p_Der1p_Usa1p_complex: YJL129C_M9_Survaliancecplx formation of misfoled protein_Yos9p_Hrd3p_Hrd1p_Usa1p_Der1p | YJL129C_M9_misf_G4 -> YJL129C_M9_misf_G5 | endoplasmic reticulum | - | - | -
YJL129C_cycle_accumulation: YJL129C M9 cycle accumulation | YJL129C_M9_misf -> YJL129C_M9_misf2 | endoplasmic reticulum | - | - | -
YJL129C_cycle_accumulation_sec_acc_Kar2p_complex: YJL129C M9 cycle accumulation sec acc kar2p complex | 310 H2O + 310 ATP + YJL129C_M9_misf2 -> 310 H+ + 310 phosphate + 310 ADP + YJL129C_M9_misfolding_acc | endoplasmic reticulum | - | - | -
YJL130C_folding_c: YJL130C folding into c | YJL130C_peptide -> YJL130C_folding | cytoplasm | - | - | -
YJL130C_misfold_c: YJL130C Misfolding | YJL130C_folding -> YJL130C_misfolding | cytoplasm | - | - | -
YJL130C_degradation_misfolding_c: YJL130C Misfolding | YJL130C_misfolding -> YJL130C_subunit | cytoplasm | - | - | -
r_YJL130C_subunit_degradation | 2878 H2O + 2878 ATP + YJL130C_subunit -> 2878 H+ + 2878 phosphate + 150 L-glutamate + 48 L-methionine + 175 L-alanine + 60 L-glutamine + 2878 ADP + 126 L-aspartate + 132 L-glycine + 103 L-arginine + 109 L-asparagine + 168 L-serine + 23 L-cysteine + 44 L-histidine + 145 L-isoleucine + 104 L-proline + 128 L-threonine + 14 L-tryptophan + 80 L-tyrosine + 204 L-leucine + 127 L-lysine + 84 L-phenylalanine + 191 L-valine | cytoplasm | - | - | -
YJL134W_Post_translation_PSTA_sec_RAC_complex | YJL134W_peptide -> YJL134W_translocate_1 | cytoplasm | - | - | -
YJL134W_Post_translation_PSTA_sec_Ssa1_Ydj1_Snl1_complex | H2O + ATP + YJL134W_translocate_1 -> H+ + phosphate + ADP + YJL134W_translocate_2 | cytoplasm | - | - | -
YJL134W_Post_translation_PSTA_sec_SEC61SEC63C_complex | YJL134W_translocate_2 -> YJL134W_translocate_3 | cytoplasm | - | - | -
YJL137C_Post_translation_PSTA_sec_RAC_complex | YJL137C_peptide -> YJL137C_translocate_1 | cytoplasm | - | - | -
YJL137C_Post_translation_PSTA_sec_Ssa1_Ydj1_Snl1_complex | H2O + ATP + YJL137C_translocate_1 -> H+ + phosphate + ADP + YJL137C_translocate_2 | cytoplasm | - | - | -
YJL137C_Post_translation_PSTA_sec_SEC61SEC63C_complex | YJL137C_translocate_2 -> YJL137C_translocate_3 | cytoplasm | - | - | -
YJL139C_co_translation_TC_sec_SRPC_complex: YJL139C signal peptide recognition | YJL139C_peptide -> YJL139C_translocate_1 | cytoplasm | - | - | -
YJL139C_co_translation_TC_sec_SRC_complex: YJL139C signal peptide recognition | YJL139C_translocate_1 -> YJL139C_translocate_2 | cytoplasm | - | - | -
YJL139C_co_translation_TC_sec_SEC61C_complex: Biding of YJL139C-SRPC-SRC to the translocator SEC61C SRCPC and SRC dissociation | 2 H2O + 2 GTP + YJL139C_translocate_2 -> H+ + 2 phosphate + 2 GDP + YJL139C_translocate_3 | cytoplasm | - | - | -
YJL139C_co_translation_TC_sec_SSH1C_complex: Biding of YJL139C-SRPC-SRC to the translocator SEC61C alternative SRCPC and SRC dissociation | 2 H2O + 2 GTP + YJL139C_translocate_2 -> H+ + 2 phosphate + 2 GDP + YJL139C_translocate_3 | cytoplasm | - | - | -
YJL139C_ERNG_NG_sec_OSTC_complex: YJL139C_ERNG_NG_OSTC_complex ER N-glycosylation | 5 Glucose(3)Mannose(9)GlucoseNAc(2)-PP-dolichol + YJL139C -> 5 dolichyl phosphate + YJL139C_G3M9 | endoplasmic reticulum | - | - | -
YJL139C_ERNG_FLI_NG_sec_Cwh41p_complex: YJL139C_ERNG_FLI_NG_Cwh41p_complex ER Glycan trimming I | 5 H2O + YJL139C_G3M9 -> 5 D-glucose + YJL139C_G2M9 | endoplasmic reticulum | - | - | -
YJL139C_ERNG_FLII_NG_sec_Rot2p_complex: YJL139C_ERNG_FLII_NG_Rot2p_complex ER Glycan trimming II | 5 H2O + YJL139C_G2M9 -> 5 D-glucose + YJL139C_G1M9 | endoplasmic reticulum | - | - | -
YJL139C_ERNG_FLIII_NG_sec_Rot2p_complex: YJL139C_ERNG_FLIII_NG_Rot2p_complex ER Glycan trimming III | 5 H2O + YJL139C_G1M9 -> 5 D-glucose + YJL139C_M9 | endoplasmic reticulum | - | - | -
YJL139C_ERNG_FLIV_NG_sec_Mns1p_complex: YJL139C_ERNG_FLIV_NG_Mns1p_complex ER demanosylation I | 5 H2O + YJL139C_M9 -> 5 D-mannose + YJL139C_M8 | endoplasmic reticulum | - | - | -
YJL139C_COPII_TransM_ERGL1B_sec_Sec12p_Sar1p_Sec23p_Sec24p_Bet1p_Bos1p_complex: YJL139C_M8_COPII_TransM_ERGL1B_sec_Sec12p_Sar1p_Sec23p_Sec24p_Bet1p_Bos1p_complex Pre budding complex forming for soluble proteins | H2O + GTP + YJL139C_M8 -> H+ + phosphate + GDP + YJL139C_M8_COP_coated | endoplasmic reticulum | - | - | -
YJL139C_misfold_ERAD_sec_Kar2p_complex: YJL139C M9 ERAD misfold sec Kar2p complex | 11 H2O + 11 ATP + YJL139C_M9 -> 11 H+ + 11 phosphate + 11 ADP + YJL139C_M9_misf | endoplasmic reticulum | - | - | -
YJL139C_ERAD2B: YJL139C M9 ERAD2B | YJL139C_M9_misf -> YJL139C_M9_misf_G1 | endoplasmic reticulum | - | - | -
YJL139C_ERAD3A_sec_Mns1p_complex: YJL139C_M9_ER demanosylation_s_ERAD3A_sec_Mns1p_complex | 5 H2O + YJL139C_M9_misf_G1 -> 5 D-mannose + YJL139C_M9_misf_G2 | endoplasmic reticulum | - | - | -
YJL139C_ERAD4A_sec_Mnl1p_Pdi1p_complex: YJL139C_M9_ERNG_FL_NG_Htm1p_Pdi1P complex ER demanosylation | 5 H2O + YJL139C_M9_misf_G2 -> 5 D-mannose + YJL139C_M9_misf_G3 | endoplasmic reticulum | - | - | -
YJL139C_ERAD5B: YJL139C M9 GPImisfoldII | YJL139C_M9_misf_G3 -> YJL139C_M9_misf_G4 | endoplasmic reticulum | - | - | -
YJL139C_ERADL_sec_Cue1p_Ubc6p_Ubc7p_Yos9p_Hrd1p_Hrd3p_Der1p_Usa1p_complex: YJL139C_M9_Survaliancecplx formation of misfoled protein_Yos9p_Hrd3p_Hrd1p_Usa1p_Der1p | YJL139C_M9_misf_G4 -> YJL139C_M9_misf_G5 | endoplasmic reticulum | - | - | -
YJL139C_cycle_accumulation: YJL139C M9 cycle accumulation | YJL139C_M9_misf -> YJL139C_M9_misf2 | endoplasmic reticulum | - | - | -
YJL139C_cycle_accumulation_sec_acc_Kar2p_complex: YJL139C M9 cycle accumulation sec acc kar2p complex | 110 H2O + 110 ATP + YJL139C_M9_misf2 -> 110 H+ + 110 phosphate + 110 ADP + YJL139C_M9_misfolding_acc | endoplasmic reticulum | - | - | -
YJL153C_folding_c: YJL153C folding into c | YJL153C_peptide -> YJL153C_folding | cytoplasm | - | - | -
YJL153C_misfold_c: YJL153C Misfolding | YJL153C_folding -> YJL153C_misfolding | cytoplasm | - | - | -
YJL153C_degradation_misfolding_c: YJL153C Misfolding | YJL153C_misfolding -> YJL153C_subunit | cytoplasm | - | - | -
r_YJL153C_subunit_degradation | 692 H2O + 692 ATP + YJL153C_subunit -> 692 H+ + 692 phosphate + 32 L-glutamate + 12 L-methionine + 31 L-alanine + 19 L-glutamine + 692 ADP + 34 L-aspartate + 31 L-glycine + 17 L-arginine + 39 L-asparagine + 35 L-serine + 6 L-cysteine + 9 L-histidine + 32 L-isoleucine + 25 L-proline + 29 L-threonine + 4 L-tryptophan + 21 L-tyrosine + 56 L-leucine + 40 L-lysine + 20 L-phenylalanine + 42 L-valine | cytoplasm | - | - | -
YJL155C_folding_c: YJL155C folding into c | YJL155C_peptide -> YJL155C_folding | cytoplasm | - | - | -
YJL155C_misfold_c: YJL155C Misfolding | YJL155C_folding -> YJL155C_misfolding | cytoplasm | - | - | -
YJL155C_degradation_misfolding_c: YJL155C Misfolding | YJL155C_misfolding -> YJL155C_subunit | cytoplasm | - | - | -
r_YJL155C_subunit_degradation | 587 H2O + 587 ATP + YJL155C_subunit -> 587 H+ + 587 phosphate + 40 L-glutamate + 11 L-methionine + 22 L-alanine + 16 L-glutamine + 587 ADP + 26 L-aspartate + 19 L-glycine + 25 L-arginine + 28 L-asparagine + 31 L-serine + 5 L-cysteine + 6 L-histidine + 36 L-isoleucine + 18 L-proline + 21 L-threonine + 7 L-tryptophan + 23 L-tyrosine + 34 L-leucine + 39 L-lysine + 18 L-phenylalanine + 28 L-valine | cytoplasm | - | - | -
YJL167W_folding_c: YJL167W folding into c | YJL167W_peptide -> YJL167W_folding | cytoplasm | - | - | -
YJL167W_misfold_c: YJL167W Misfolding | YJL167W_folding -> YJL167W_misfolding | cytoplasm | - | - | -
YJL167W_degradation_misfolding_c: YJL167W Misfolding | YJL167W_misfolding -> YJL167W_subunit | cytoplasm | - | - | -
r_YJL167W_subunit_degradation | 457 H2O + 457 ATP + YJL167W_subunit -> 457 H+ + 457 phosphate + 31 L-glutamate + 8 L-methionine + 28 L-alanine + 14 L-glutamine + 457 ADP + 24 L-aspartate + 16 L-glycine + 11 L-arginine + 13 L-asparagine + 18 L-serine + 6 L-cysteine + 5 L-histidine + 23 L-isoleucine + 9 L-proline + 15 L-threonine + 4 L-tryptophan + 20 L-tyrosine + 37 L-leucine + 35 L-lysine + 16 L-phenylalanine + 20 L-valine | cytoplasm | - | - | -
YJL196C_Post_translation_PSTA_sec_RAC_complex | YJL196C_peptide -> YJL196C_translocate_1 | cytoplasm | - | - | -
YJL196C_Post_translation_PSTA_sec_Ssa1_Ydj1_Snl1_complex | H2O + ATP + YJL196C_translocate_1 -> H+ + phosphate + ADP + YJL196C_translocate_2 | cytoplasm | - | - | -
YJL196C_Post_translation_PSTA_sec_SEC61SEC63C_complex | YJL196C_translocate_2 -> YJL196C_translocate_3 | cytoplasm | - | - | -
YJL198W_Post_translation_PSTA_sec_RAC_complex | YJL198W_peptide -> YJL198W_translocate_1 | cytoplasm | - | - | -
YJL198W_Post_translation_PSTA_sec_Ssa1_Ydj1_Snl1_complex | H2O + ATP + YJL198W_translocate_1 -> H+ + phosphate + ADP + YJL198W_translocate_2 | cytoplasm | - | - | -
YJL198W_Post_translation_PSTA_sec_SEC61SEC63C_complex | YJL198W_translocate_2 -> YJL198W_translocate_3 | cytoplasm | - | - | -
YJL212C_Post_translation_PSTA_sec_RAC_complex | YJL212C_peptide -> YJL212C_translocate_1 | cytoplasm | - | - | -
YJL212C_Post_translation_PSTA_sec_Ssa1_Ydj1_Snl1_complex | H2O + ATP + YJL212C_translocate_1 -> H+ + phosphate + ADP + YJL212C_translocate_2 | cytoplasm | - | - | -
YJL212C_Post_translation_PSTA_sec_SEC61SEC63C_complex | YJL212C_translocate_2 -> YJL212C_translocate_3 | cytoplasm | - | - | -
YJL212C_ERNG_NG_sec_OSTC_complex: YJL212C_ERNG_NG_OSTC_complex ER N-glycosylation | 2 Glucose(3)Mannose(9)GlucoseNAc(2)-PP-dolichol + YJL212C -> 2 dolichyl phosphate + YJL212C_G3M9 | endoplasmic reticulum | - | - | -
YJL212C_ERNG_FLI_NG_sec_Cwh41p_complex: YJL212C_ERNG_FLI_NG_Cwh41p_complex ER Glycan trimming I | 2 H2O + YJL212C_G3M9 -> 2 D-glucose + YJL212C_G2M9 | endoplasmic reticulum | - | - | -
YJL212C_ERNG_FLII_NG_sec_Rot2p_complex: YJL212C_ERNG_FLII_NG_Rot2p_complex ER Glycan trimming II | 2 H2O + YJL212C_G2M9 -> 2 D-glucose + YJL212C_G1M9 | endoplasmic reticulum | - | - | -
YJL212C_ERNG_FLIII_NG_sec_Rot2p_complex: YJL212C_ERNG_FLIII_NG_Rot2p_complex ER Glycan trimming III | 2 H2O + YJL212C_G1M9 -> 2 D-glucose + YJL212C_M9 | endoplasmic reticulum | - | - | -
YJL212C_ERNG_FLIV_NG_sec_Mns1p_complex: YJL212C_ERNG_FLIV_NG_Mns1p_complex ER demanosylation I | 2 H2O + YJL212C_M9 -> 2 D-mannose + YJL212C_M8 | endoplasmic reticulum | - | - | -
YJL212C_COPII_TransM_ERGL1B_sec_Sec12p_Sar1p_Sec23p_Sec24p_Bet1p_Bos1p_complex: YJL212C_M8_COPII_TransM_ERGL1B_sec_Sec12p_Sar1p_Sec23p_Sec24p_Bet1p_Bos1p_complex Pre budding complex forming for soluble proteins | H2O + GTP + YJL212C_M8 -> H+ + phosphate + GDP + YJL212C_M8_COP_coated | endoplasmic reticulum | - | - | -
YJL212C_misfold_ERAD_sec_Kar2p_complex: YJL212C M9 ERAD misfold sec Kar2p complex | 20 H2O + 20 ATP + YJL212C_M9 -> 20 H+ + 20 phosphate + 20 ADP + YJL212C_M9_misf | endoplasmic reticulum | - | - | -
YJL212C_ERAD2B: YJL212C M9 ERAD2B | YJL212C_M9_misf -> YJL212C_M9_misf_G1 | endoplasmic reticulum | - | - | -
YJL212C_ERAD3A_sec_Mns1p_complex: YJL212C_M9_ER demanosylation_s_ERAD3A_sec_Mns1p_complex | 2 H2O + YJL212C_M9_misf_G1 -> 2 D-mannose + YJL212C_M9_misf_G2 | endoplasmic reticulum | - | - | -
YJL212C_ERAD4A_sec_Mnl1p_Pdi1p_complex: YJL212C_M9_ERNG_FL_NG_Htm1p_Pdi1P complex ER demanosylation | 2 H2O + YJL212C_M9_misf_G2 -> 2 D-mannose + YJL212C_M9_misf_G3 | endoplasmic reticulum | - | - | -
YJL212C_ERAD5B: YJL212C M9 GPImisfoldII | YJL212C_M9_misf_G3 -> YJL212C_M9_misf_G4 | endoplasmic reticulum | - | - | -
YJL212C_ERADL_sec_Cue1p_Ubc6p_Ubc7p_Yos9p_Hrd1p_Hrd3p_Der1p_Usa1p_complex: YJL212C_M9_Survaliancecplx formation of misfoled protein_Yos9p_Hrd3p_Hrd1p_Usa1p_Der1p | YJL212C_M9_misf_G4 -> YJL212C_M9_misf_G5 | endoplasmic reticulum | - | - | -
YJL212C_cycle_accumulation: YJL212C M9 cycle accumulation | YJL212C_M9_misf -> YJL212C_M9_misf2 | endoplasmic reticulum | - | - | -
YJL212C_cycle_accumulation_sec_acc_Kar2p_complex: YJL212C M9 cycle accumulation sec acc kar2p complex | 200 H2O + 200 ATP + YJL212C_M9_misf2 -> 200 H+ + 200 phosphate + 200 ADP + YJL212C_M9_misfolding_acc | endoplasmic reticulum | - | - | -
YJL214W_Post_translation_PSTA_sec_RAC_complex | YJL214W_peptide -> YJL214W_translocate_1 | cytoplasm | - | - | -
YJL214W_Post_translation_PSTA_sec_Ssa1_Ydj1_Snl1_complex | H2O + ATP + YJL214W_translocate_1 -> H+ + phosphate + ADP + YJL214W_translocate_2 | cytoplasm | - | - | -
YJL214W_Post_translation_PSTA_sec_SEC61SEC63C_complex | YJL214W_translocate_2 -> YJL214W_translocate_3 | cytoplasm | - | - | -
YJL214W_ERNG_NG_sec_OSTC_complex: YJL214W_ERNG_NG_OSTC_complex ER N-glycosylation | 3 Glucose(3)Mannose(9)GlucoseNAc(2)-PP-dolichol + YJL214W -> 3 dolichyl phosphate + YJL214W_G3M9 | endoplasmic reticulum | - | - | -
YJL214W_ERNG_FLI_NG_sec_Cwh41p_complex: YJL214W_ERNG_FLI_NG_Cwh41p_complex ER Glycan trimming I | 3 H2O + YJL214W_G3M9 -> 3 D-glucose + YJL214W_G2M9 | endoplasmic reticulum | - | - | -
YJL214W_ERNG_FLII_NG_sec_Rot2p_complex: YJL214W_ERNG_FLII_NG_Rot2p_complex ER Glycan trimming II | 3 H2O + YJL214W_G2M9 -> 3 D-glucose + YJL214W_G1M9 | endoplasmic reticulum | - | - | -
YJL214W_ERNG_FLIII_NG_sec_Rot2p_complex: YJL214W_ERNG_FLIII_NG_Rot2p_complex ER Glycan trimming III | 3 H2O + YJL214W_G1M9 -> 3 D-glucose + YJL214W_M9 | endoplasmic reticulum | - | - | -
YJL214W_ERNG_FLIV_NG_sec_Mns1p_complex: YJL214W_ERNG_FLIV_NG_Mns1p_complex ER demanosylation I | 3 H2O + YJL214W_M9 -> 3 D-mannose + YJL214W_M8 | endoplasmic reticulum | - | - | -
YJL214W_COPII_TransM_ERGL1B_sec_Sec12p_Sar1p_Sec23p_Sec24p_Bet1p_Bos1p_complex: YJL214W_M8_COPII_TransM_ERGL1B_sec_Sec12p_Sar1p_Sec23p_Sec24p_Bet1p_Bos1p_complex Pre budding complex forming for soluble proteins | H2O + GTP + YJL214W_M8 -> H+ + phosphate + GDP + YJL214W_M8_COP_coated | endoplasmic reticulum | - | - | -
YJL214W_misfold_ERAD_sec_Kar2p_complex: YJL214W M9 ERAD misfold sec Kar2p complex | 14 H2O + 14 ATP + YJL214W_M9 -> 14 H+ + 14 phosphate + 14 ADP + YJL214W_M9_misf | endoplasmic reticulum | - | - | -
YJL214W_ERAD2B: YJL214W M9 ERAD2B | YJL214W_M9_misf -> YJL214W_M9_misf_G1 | endoplasmic reticulum | - | - | -
YJL214W_ERAD3A_sec_Mns1p_complex: YJL214W_M9_ER demanosylation_s_ERAD3A_sec_Mns1p_complex | 3 H2O + YJL214W_M9_misf_G1 -> 3 D-mannose + YJL214W_M9_misf_G2 | endoplasmic reticulum | - | - | -
YJL214W_ERAD4A_sec_Mnl1p_Pdi1p_complex: YJL214W_M9_ERNG_FL_NG_Htm1p_Pdi1P complex ER demanosylation | 3 H2O + YJL214W_M9_misf_G2 -> 3 D-mannose + YJL214W_M9_misf_G3 | endoplasmic reticulum | - | - | -
YJL214W_ERAD5B: YJL214W M9 GPImisfoldII | YJL214W_M9_misf_G3 -> YJL214W_M9_misf_G4 | endoplasmic reticulum | - | - | -
YJL214W_ERADL_sec_Cue1p_Ubc6p_Ubc7p_Yos9p_Hrd1p_Hrd3p_Der1p_Usa1p_complex: YJL214W_M9_Survaliancecplx formation of misfoled protein_Yos9p_Hrd3p_Hrd1p_Usa1p_Der1p | YJL214W_M9_misf_G4 -> YJL214W_M9_misf_G5 | endoplasmic reticulum | - | - | -
YJL214W_cycle_accumulation: YJL214W M9 cycle accumulation | YJL214W_M9_misf -> YJL214W_M9_misf2 | endoplasmic reticulum | - | - | -
YJL214W_cycle_accumulation_sec_acc_Kar2p_complex: YJL214W M9 cycle accumulation sec acc kar2p complex | 140 H2O + 140 ATP + YJL214W_M9_misf2 -> 140 H+ + 140 phosphate + 140 ADP + YJL214W_M9_misfolding_acc | endoplasmic reticulum | - | - | -
YJL216C_folding_c: YJL216C folding into c | YJL216C_peptide -> YJL216C_folding | cytoplasm | - | - | -
YJL216C_misfold_c: YJL216C Misfolding | YJL216C_folding -> YJL216C_misfolding | cytoplasm | - | - | -
YJL216C_degradation_misfolding_c: YJL216C Misfolding | YJL216C_misfolding -> YJL216C_subunit | cytoplasm | - | - | -
r_YJL216C_subunit_degradation | 755 H2O + 755 ATP + YJL216C_subunit -> 755 H+ + 755 phosphate + 46 L-glutamate + 17 L-methionine + 28 L-alanine + 13 L-glutamine + 755 ADP + 43 L-aspartate + 39 L-glycine + 23 L-arginine + 35 L-asparagine + 39 L-serine + 7 L-cysteine + 14 L-histidine + 33 L-isoleucine + 29 L-proline + 25 L-threonine + 18 L-tryptophan + 25 L-tyrosine + 31 L-leucine + 47 L-lysine + 43 L-phenylalanine + 27 L-valine | cytoplasm | - | - | -
YJL219W_Post_translation_PSTA_sec_RAC_complex | YJL219W_peptide -> YJL219W_translocate_1 | cytoplasm | - | - | -
YJL219W_Post_translation_PSTA_sec_Ssa1_Ydj1_Snl1_complex | H2O + ATP + YJL219W_translocate_1 -> H+ + phosphate + ADP + YJL219W_translocate_2 | cytoplasm | - | - | -
YJL219W_Post_translation_PSTA_sec_SEC61SEC63C_complex | YJL219W_translocate_2 -> YJL219W_translocate_3 | cytoplasm | - | - | -
YJL219W_ERNG_NG_sec_OSTC_complex: YJL219W_ERNG_NG_OSTC_complex ER N-glycosylation | 2 Glucose(3)Mannose(9)GlucoseNAc(2)-PP-dolichol + YJL219W -> 2 dolichyl phosphate + YJL219W_G3M9 | endoplasmic reticulum | - | - | -
YJL219W_ERNG_FLI_NG_sec_Cwh41p_complex: YJL219W_ERNG_FLI_NG_Cwh41p_complex ER Glycan trimming I | 2 H2O + YJL219W_G3M9 -> 2 D-glucose + YJL219W_G2M9 | endoplasmic reticulum | - | - | -
YJL219W_ERNG_FLII_NG_sec_Rot2p_complex: YJL219W_ERNG_FLII_NG_Rot2p_complex ER Glycan trimming II | 2 H2O + YJL219W_G2M9 -> 2 D-glucose + YJL219W_G1M9 | endoplasmic reticulum | - | - | -
YJL219W_ERNG_FLIII_NG_sec_Rot2p_complex: YJL219W_ERNG_FLIII_NG_Rot2p_complex ER Glycan trimming III | 2 H2O + YJL219W_G1M9 -> 2 D-glucose + YJL219W_M9 | endoplasmic reticulum | - | - | -
YJL219W_ERNG_FLIV_NG_sec_Mns1p_complex: YJL219W_ERNG_FLIV_NG_Mns1p_complex ER demanosylation I | 2 H2O + YJL219W_M9 -> 2 D-mannose + YJL219W_M8 | endoplasmic reticulum | - | - | -
YJL219W_COPII_TransM_ERGL1B_sec_Sec12p_Sar1p_Sec23p_Sec24p_Bet1p_Bos1p_complex: YJL219W_M8_COPII_TransM_ERGL1B_sec_Sec12p_Sar1p_Sec23p_Sec24p_Bet1p_Bos1p_complex Pre budding complex forming for soluble proteins | H2O + GTP + YJL219W_M8 -> H+ + phosphate + GDP + YJL219W_M8_COP_coated | endoplasmic reticulum | - | - | -
YJL219W_misfold_ERAD_sec_Kar2p_complex: YJL219W M9 ERAD misfold sec Kar2p complex | 14 H2O + 14 ATP + YJL219W_M9 -> 14 H+ + 14 phosphate + 14 ADP + YJL219W_M9_misf | endoplasmic reticulum | - | - | -
YJL219W_ERAD2B: YJL219W M9 ERAD2B | YJL219W_M9_misf -> YJL219W_M9_misf_G1 | endoplasmic reticulum | - | - | -
YJL219W_ERAD3A_sec_Mns1p_complex: YJL219W_M9_ER demanosylation_s_ERAD3A_sec_Mns1p_complex | 2 H2O + YJL219W_M9_misf_G1 -> 2 D-mannose + YJL219W_M9_misf_G2 | endoplasmic reticulum | - | - | -
YJL219W_ERAD4A_sec_Mnl1p_Pdi1p_complex: YJL219W_M9_ERNG_FL_NG_Htm1p_Pdi1P complex ER demanosylation | 2 H2O + YJL219W_M9_misf_G2 -> 2 D-mannose + YJL219W_M9_misf_G3 | endoplasmic reticulum | - | - | -
YJL219W_ERAD5B: YJL219W M9 GPImisfoldII | YJL219W_M9_misf_G3 -> YJL219W_M9_misf_G4 | endoplasmic reticulum | - | - | -
YJL219W_ERADL_sec_Cue1p_Ubc6p_Ubc7p_Yos9p_Hrd1p_Hrd3p_Der1p_Usa1p_complex: YJL219W_M9_Survaliancecplx formation of misfoled protein_Yos9p_Hrd3p_Hrd1p_Usa1p_Der1p | YJL219W_M9_misf_G4 -> YJL219W_M9_misf_G5 | endoplasmic reticulum | - | - | -
YJL219W_cycle_accumulation: YJL219W M9 cycle accumulation | YJL219W_M9_misf -> YJL219W_M9_misf2 | endoplasmic reticulum | - | - | -
YJL219W_cycle_accumulation_sec_acc_Kar2p_complex: YJL219W M9 cycle accumulation sec acc kar2p complex | 140 H2O + 140 ATP + YJL219W_M9_misf2 -> 140 H+ + 140 phosphate + 140 ADP + YJL219W_M9_misfolding_acc | endoplasmic reticulum | - | - | -
YJL221C_folding_c: YJL221C folding into c | YJL221C_peptide -> YJL221C_folding | cytoplasm | - | - | -
YJL221C_misfold_c: YJL221C Misfolding | YJL221C_folding -> YJL221C_misfolding | cytoplasm | - | - | -
YJL221C_degradation_misfolding_c: YJL221C Misfolding | YJL221C_misfolding -> YJL221C_subunit | cytoplasm | - | - | -
r_YJL221C_subunit_degradation | 765 H2O + 765 ATP + YJL221C_subunit -> 765 H+ + 765 phosphate + 50 L-glutamate + 11 L-methionine + 29 L-alanine + 11 L-glutamine + 765 ADP + 42 L-aspartate + 33 L-glycine + 30 L-arginine + 36 L-asparagine + 50 L-serine + 5 L-cysteine + 14 L-histidine + 34 L-isoleucine + 30 L-proline + 29 L-threonine + 20 L-tryptophan + 27 L-tyrosine + 38 L-leucine + 44 L-lysine + 36 L-phenylalanine + 21 L-valine | cytoplasm | - | - | -
YJR001W_Post_translation_PSTA_sec_RAC_complex | YJR001W_peptide -> YJR001W_translocate_1 | cytoplasm | - | - | -
YJR001W_Post_translation_PSTA_sec_Ssa1_Ydj1_Snl1_complex | H2O + ATP + YJR001W_translocate_1 -> H+ + phosphate + ADP + YJR001W_translocate_2 | cytoplasm | - | - | -
YJR001W_Post_translation_PSTA_sec_SEC61SEC63C_complex | YJR001W_translocate_2 -> YJR001W_translocate_3 | cytoplasm | - | - | -
YJR009C_folding_c: YJR009C folding into c | YJR009C_peptide -> YJR009C_folding | cytoplasm | - | - | -
YJR009C_misfold_c: YJR009C Misfolding | YJR009C_folding -> YJR009C_misfolding | cytoplasm | - | - | -
YJR009C_degradation_misfolding_c: YJR009C Misfolding | YJR009C_misfolding -> YJR009C_subunit | cytoplasm | - | - | -
r_YJR009C_subunit_degradation | 431 H2O + 431 ATP + YJR009C_subunit -> 431 H+ + 431 phosphate + 15 L-glutamate + 9 L-methionine + 33 L-alanine + 6 L-glutamine + 431 ADP + 24 L-aspartate + 25 L-glycine + 11 L-arginine + 14 L-asparagine + 25 L-serine + 2 L-cysteine + 8 L-histidine + 20 L-isoleucine + 11 L-proline + 23 L-threonine + 3 L-tryptophan + 10 L-tyrosine + 21 L-leucine + 26 L-lysine + 11 L-phenylalanine + 36 L-valine | cytoplasm | - | - | -
YJR010W_folding_c: YJR010W folding into c | YJR010W_peptide -> YJR010W_folding | cytoplasm | - | - | -
YJR010W_misfold_c: YJR010W Misfolding | YJR010W_folding -> YJR010W_misfolding | cytoplasm | - | - | -
YJR010W_degradation_misfolding_c: YJR010W Misfolding | YJR010W_misfolding -> YJR010W_subunit | cytoplasm | - | - | -
r_YJR010W_subunit_degradation | 664 H2O + 664 ATP + YJR010W_subunit -> 664 H+ + 664 phosphate + 32 L-glutamate + 6 L-methionine + 31 L-alanine + 23 L-glutamine + 664 ADP + 36 L-aspartate + 34 L-glycine + 32 L-arginine + 21 L-asparagine + 32 L-serine + L-cysteine + 14 L-histidine + 39 L-isoleucine + 30 L-proline + 24 L-threonine + 6 L-tryptophan + 19 L-tyrosine + 52 L-leucine + 22 L-lysine + 22 L-phenylalanine + 36 L-valine | cytoplasm | - | - | -
YJR013W_co_translation_TC_sec_SRPC_complex: YJR013W signal peptide recognition | YJR013W_peptide -> YJR013W_translocate_1 | cytoplasm | - | - | -
YJR013W_co_translation_TC_sec_SRC_complex: YJR013W signal peptide recognition | YJR013W_translocate_1 -> YJR013W_translocate_2 | cytoplasm | - | - | -
YJR013W_co_translation_TC_sec_SEC61C_complex: Biding of YJR013W-SRPC-SRC to the translocator SEC61C SRCPC and SRC dissociation | 2 H2O + 2 GTP + YJR013W_translocate_2 -> H+ + 2 phosphate + 2 GDP + YJR013W_translocate_3 | cytoplasm | - | - | -
YJR013W_co_translation_TC_sec_SSH1C_complex: Biding of YJR013W-SRPC-SRC to the translocator SEC61C alternative SRCPC and SRC dissociation | 2 H2O + 2 GTP + YJR013W_translocate_2 -> H+ + 2 phosphate + 2 GDP + YJR013W_translocate_3 | cytoplasm | - | - | -
YJR024C_folding_c: YJR024C folding into c | YJR024C_peptide -> YJR024C_folding | cytoplasm | - | - | -
YJR024C_misfold_c: YJR024C Misfolding | YJR024C_folding -> YJR024C_misfolding | cytoplasm | - | - | -
YJR024C_degradation_misfolding_c: YJR024C Misfolding | YJR024C_misfolding -> YJR024C_subunit | cytoplasm | - | - | -
r_YJR024C_subunit_degradation | 317 H2O + 317 ATP + YJR024C_subunit -> 317 H+ + 317 phosphate + 12 L-glutamate + 10 L-methionine + 17 L-alanine + 8 L-glutamine + 317 ADP + 17 L-aspartate + 13 L-glycine + 4 L-arginine + 10 L-asparagine + 12 L-serine + 9 L-cysteine + 9 L-histidine + 24 L-isoleucine + 17 L-proline + 12 L-threonine + 2 L-tryptophan + 9 L-tyrosine + 19 L-leucine + 21 L-lysine + 11 L-phenylalanine + 9 L-valine | cytoplasm | - | - | -
YJR025C_folding_c: YJR025C folding into c | YJR025C_peptide -> YJR025C_folding | cytoplasm | - | - | -
YJR025C_misfold_c: YJR025C Misfolding | YJR025C_folding -> YJR025C_misfolding | cytoplasm | - | - | -
YJR025C_degradation_misfolding_c: YJR025C Misfolding | YJR025C_misfolding -> YJR025C_subunit | cytoplasm | - | - | -
r_YJR025C_subunit_degradation | 230 H2O + 230 ATP + YJR025C_subunit -> 230 H+ + 230 phosphate + 14 L-glutamate + 5 L-methionine + 4 L-alanine + 6 L-glutamine + 230 ADP + 11 L-aspartate + 13 L-glycine + 7 L-arginine + 13 L-asparagine + 6 L-serine + 5 L-cysteine + 6 L-histidine + 11 L-isoleucine + 12 L-proline + 10 L-threonine + 3 L-tryptophan + 6 L-tyrosine + 13 L-leucine + 12 L-lysine + 7 L-phenylalanine + 14 L-valine | cytoplasm | - | - | -
YJR040W_Post_translation_PSTA_sec_RAC_complex | YJR040W_peptide -> YJR040W_translocate_1 | cytoplasm | - | - | -
YJR040W_Post_translation_PSTA_sec_Ssa1_Ydj1_Snl1_complex | H2O + ATP + YJR040W_translocate_1 -> H+ + phosphate + ADP + YJR040W_translocate_2 | cytoplasm | - | - | -
YJR040W_Post_translation_PSTA_sec_SEC61SEC63C_complex | YJR040W_translocate_2 -> YJR040W_translocate_3 | cytoplasm | - | - | -
YJR049C_folding_c: YJR049C folding into c | YJR049C_peptide -> YJR049C_folding | cytoplasm | - | - | -
YJR049C_misfold_c: YJR049C Misfolding | YJR049C_folding -> YJR049C_misfolding | cytoplasm | - | - | -
YJR049C_degradation_misfolding_c: YJR049C Misfolding | YJR049C_misfolding -> YJR049C_subunit | cytoplasm | - | - | -
r_YJR049C_subunit_degradation | 689 H2O + 689 ATP + YJR049C_subunit -> 689 H+ + 689 phosphate + 36 L-glutamate + 14 L-methionine + 30 L-alanine + 13 L-glutamine + 689 ADP + 32 L-aspartate + 26 L-glycine + 29 L-arginine + 40 L-asparagine + 54 L-serine + 9 L-cysteine + 14 L-histidine + 28 L-isoleucine + 22 L-proline + 28 L-threonine + 5 L-tryptophan + 11 L-tyrosine + 44 L-leucine + 37 L-lysine + 22 L-phenylalanine + 37 L-valine | cytoplasm | - | - | -
YJR069C_folding_c: YJR069C folding into c | YJR069C_peptide -> YJR069C_folding | cytoplasm | - | - | -
YJR069C_misfold_c: YJR069C Misfolding | YJR069C_folding -> YJR069C_misfolding | cytoplasm | - | - | -
YJR069C_degradation_misfolding_c: YJR069C Misfolding | YJR069C_misfolding -> YJR069C_subunit | cytoplasm | - | - | -
r_YJR069C_subunit_degradation | 256 H2O + 256 ATP + YJR069C_subunit -> 256 H+ + 256 phosphate + 16 L-glutamate + 5 L-methionine + 18 L-alanine + 7 L-glutamine + 256 ADP + 11 L-aspartate + 14 L-glycine + 5 L-arginine + 14 L-asparagine + 9 L-serine + L-cysteine + 4 L-histidine + 12 L-isoleucine + 6 L-proline + 11 L-threonine + 2 L-tryptophan + 5 L-tyrosine + 16 L-leucine + 17 L-lysine + 15 L-phenylalanine + 10 L-valine | cytoplasm | - | - | -
YJR073C_Post_translation_PSTA_sec_RAC_complex | YJR073C_peptide -> YJR073C_translocate_1 | cytoplasm | - | - | -
YJR073C_Post_translation_PSTA_sec_Ssa1_Ydj1_Snl1_complex | H2O + ATP + YJR073C_translocate_1 -> H+ + phosphate + ADP + YJR073C_translocate_2 | cytoplasm | - | - | -
YJR073C_Post_translation_PSTA_sec_SEC61SEC63C_complex | YJR073C_translocate_2 -> YJR073C_translocate_3 | cytoplasm | - | - | -
YJR078W_folding_c: YJR078W folding into c | YJR078W_peptide -> YJR078W_folding | cytoplasm | - | - | -
YJR078W_misfold_c: YJR078W Misfolding | YJR078W_folding -> YJR078W_misfolding | cytoplasm | - | - | -
YJR078W_degradation_misfolding_c: YJR078W Misfolding | YJR078W_misfolding -> YJR078W_subunit | cytoplasm | - | - | -
r_YJR078W_subunit_degradation | 588 H2O + 588 ATP + YJR078W_subunit -> 588 H+ + 588 phosphate + 28 L-glutamate + 13 L-methionine + 27 L-alanine + 12 L-glutamine + 588 ADP + 23 L-aspartate + 31 L-glycine + 26 L-arginine + 23 L-asparagine + 34 L-serine + 10 L-cysteine + 14 L-histidine + 31 L-isoleucine + 20 L-proline + 27 L-threonine + 5 L-tryptophan + 15 L-tyrosine + 50 L-leucine + 28 L-lysine + 13 L-phenylalanine + 24 L-valine | cytoplasm | - | - | -
YJR103W_folding_c: YJR103W folding into c | YJR103W_peptide -> YJR103W_folding | cytoplasm | - | - | -
YJR103W_misfold_c: YJR103W Misfolding | YJR103W_folding -> YJR103W_misfolding | cytoplasm | - | - | -
YJR103W_degradation_misfolding_c: YJR103W Misfolding | YJR103W_misfolding -> YJR103W_subunit | cytoplasm | - | - | -
r_YJR103W_subunit_degradation | 751 H2O + 751 ATP + YJR103W_subunit -> 751 H+ + 751 phosphate + 48 L-glutamate + 15 L-methionine + 24 L-alanine + 17 L-glutamine + 751 ADP + 33 L-aspartate + 50 L-glycine + 28 L-arginine + 25 L-asparagine + 38 L-serine + 8 L-cysteine + 19 L-histidine + 41 L-isoleucine + 25 L-proline + 31 L-threonine + 7 L-tryptophan + 17 L-tyrosine + 58 L-leucine + 32 L-lysine + 16 L-phenylalanine + 47 L-valine | cytoplasm | - | - | -
YJR104C_Post_translation_PSTA_sec_RAC_complex | YJR104C_peptide -> YJR104C_translocate_1 | cytoplasm | - | - | -
YJR104C_Post_translation_PSTA_sec_Ssa1_Ydj1_Snl1_complex | H2O + ATP + YJR104C_translocate_1 -> H+ + phosphate + ADP + YJR104C_translocate_2 | cytoplasm | - | - | -
YJR104C_Post_translation_PSTA_sec_SEC61SEC63C_complex | YJR104C_translocate_2 -> YJR104C_translocate_3 | cytoplasm | - | - | -
YJR109C_folding_c: YJR109C folding into c | YJR109C_peptide -> YJR109C_folding | cytoplasm | - | - | -
YJR109C_misfold_c: YJR109C Misfolding | YJR109C_folding -> YJR109C_misfolding | cytoplasm | - | - | -
YJR109C_degradation_misfolding_c: YJR109C Misfolding | YJR109C_misfolding -> YJR109C_subunit | cytoplasm | - | - | -
r_YJR109C_subunit_degradation | 1453 H2O + 1453 ATP + YJR109C_subunit -> 1453 H+ + 1453 phosphate + 82 L-glutamate + 20 L-methionine + 91 L-alanine + 33 L-glutamine + 1453 ADP + 65 L-aspartate + 66 L-glycine + 41 L-arginine + 57 L-asparagine + 83 L-serine + 11 L-cysteine + 16 L-histidine + 84 L-isoleucine + 47 L-proline + 62 L-threonine + 8 L-tryptophan + 44 L-tyrosine + 102 L-leucine + 75 L-lysine + 45 L-phenylalanine + 87 L-valine | cytoplasm | - | - | -
YJR110W_folding_c: YJR110W folding into c | YJR110W_peptide -> YJR110W_folding | cytoplasm | - | - | -
YJR110W_misfold_c: YJR110W Misfolding | YJR110W_folding -> YJR110W_misfolding | cytoplasm | - | - | -
YJR110W_degradation_misfolding_c: YJR110W Misfolding | YJR110W_misfolding -> YJR110W_subunit | cytoplasm | - | - | -
r_YJR110W_subunit_degradation | 894 H2O + 894 ATP + YJR110W_subunit -> 894 H+ + 894 phosphate + 36 L-glutamate + 12 L-methionine + 15 L-alanine + 31 L-glutamine + 894 ADP + 49 L-aspartate + 33 L-glycine + 36 L-arginine + 52 L-asparagine + 58 L-serine + 10 L-cysteine + 22 L-histidine + 39 L-isoleucine + 24 L-proline + 35 L-threonine + 13 L-tryptophan + 23 L-tyrosine + 75 L-leucine + 49 L-lysine + 41 L-phenylalanine + 36 L-valine | cytoplasm | - | - | -
YJR130C_folding_c: YJR130C folding into c | YJR130C_peptide -> YJR130C_folding | cytoplasm | - | - | -
YJR130C_misfold_c: YJR130C Misfolding | YJR130C_folding -> YJR130C_misfolding | cytoplasm | - | - | -
YJR130C_degradation_misfolding_c: YJR130C Misfolding | YJR130C_misfolding -> YJR130C_subunit | cytoplasm | - | - | -
r_YJR130C_subunit_degradation | 830 H2O + 830 ATP + YJR130C_subunit -> 830 H+ + 830 phosphate + 50 L-glutamate + 15 L-methionine + 30 L-alanine + 15 L-glutamine + 830 ADP + 35 L-aspartate + 38 L-glycine + 28 L-arginine + 37 L-asparagine + 51 L-serine + 14 L-cysteine + 11 L-histidine + 39 L-isoleucine + 23 L-proline + 39 L-threonine + 4 L-tryptophan + 24 L-tyrosine + 62 L-leucine + 47 L-lysine + 37 L-phenylalanine + 41 L-valine | cytoplasm | - | - | -
YJR131W_co_translation_TC_sec_SRPC_complex: YJR131W signal peptide recognition | YJR131W_peptide -> YJR131W_translocate_1 | cytoplasm | - | - | -
YJR131W_co_translation_TC_sec_SRC_complex: YJR131W signal peptide recognition | YJR131W_translocate_1 -> YJR131W_translocate_2 | cytoplasm | - | - | -
YJR131W_co_translation_TC_sec_SEC61C_complex: Biding of YJR131W-SRPC-SRC to the translocator SEC61C SRCPC and SRC dissociation | 2 H2O + 2 GTP + YJR131W_translocate_2 -> H+ + 2 phosphate + 2 GDP + YJR131W_translocate_3 | cytoplasm | - | - | -
YJR131W_co_translation_TC_sec_SSH1C_complex: Biding of YJR131W-SRPC-SRC to the translocator SEC61C alternative SRCPC and SRC dissociation | 2 H2O + 2 GTP + YJR131W_translocate_2 -> H+ + 2 phosphate + 2 GDP + YJR131W_translocate_3 | cytoplasm | - | - | -
YJR133W_folding_c: YJR133W folding into c | YJR133W_peptide -> YJR133W_folding | cytoplasm | - | - | -
YJR133W_misfold_c: YJR133W Misfolding | YJR133W_folding -> YJR133W_misfolding | cytoplasm | - | - | -
YJR133W_degradation_misfolding_c: YJR133W Misfolding | YJR133W_misfolding -> YJR133W_subunit | cytoplasm | - | - | -
r_YJR133W_subunit_degradation | 271 H2O + 271 ATP + YJR133W_subunit -> 271 H+ + 271 phosphate + 16 L-glutamate + 8 L-methionine + 15 L-alanine + 9 L-glutamine + 271 ADP + 14 L-aspartate + 13 L-glycine + 10 L-arginine + 10 L-asparagine + 10 L-serine + 2 L-cysteine + 7 L-histidine + 22 L-isoleucine + 7 L-proline + 10 L-threonine + 3 L-tryptophan + 6 L-tyrosine + 18 L-leucine + 15 L-lysine + 4 L-phenylalanine + 11 L-valine | cytoplasm | - | - | -
YJR137C_folding_c: YJR137C folding into c | YJR137C_peptide -> YJR137C_folding | cytoplasm | - | - | -
YJR137C_misfold_c: YJR137C Misfolding | YJR137C_folding -> YJR137C_misfolding | cytoplasm | - | - | -
YJR137C_degradation_misfolding_c: YJR137C Misfolding | YJR137C_misfolding -> YJR137C_subunit | cytoplasm | - | - | -
r_YJR137C_subunit_degradation | 1874 H2O + 1874 ATP + YJR137C_subunit -> 1874 H+ + 1874 phosphate + 97 L-glutamate + 17 L-methionine + 88 L-alanine + 56 L-glutamine + 1874 ADP + 97 L-aspartate + 89 L-glycine + 52 L-arginine + 82 L-asparagine + 118 L-serine + 7 L-cysteine + 28 L-histidine + 81 L-isoleucine + 66 L-proline + 87 L-threonine + 15 L-tryptophan + 51 L-tyrosine + 162 L-leucine + 102 L-lysine + 63 L-phenylalanine + 85 L-valine | cytoplasm | - | - | -
YJR143C_Post_translation_PSTA_sec_RAC_complex | YJR143C_peptide -> YJR143C_translocate_1 | cytoplasm | - | - | -
YJR143C_Post_translation_PSTA_sec_Ssa1_Ydj1_Snl1_complex | H2O + ATP + YJR143C_translocate_1 -> H+ + phosphate + ADP + YJR143C_translocate_2 | cytoplasm | - | - | -
YJR143C_Post_translation_PSTA_sec_SEC61SEC63C_complex | YJR143C_translocate_2 -> YJR143C_translocate_3 | cytoplasm | - | - | -
YJR143C_ERNG_NG_sec_OSTC_complex: YJR143C_ERNG_NG_OSTC_complex ER N-glycosylation | Glucose(3)Mannose(9)GlucoseNAc(2)-PP-dolichol + YJR143C -> dolichyl phosphate + YJR143C_G3M9 | endoplasmic reticulum | - | - | -
YJR143C_ERNG_FLI_NG_sec_Cwh41p_complex: YJR143C_ERNG_FLI_NG_Cwh41p_complex ER Glycan trimming I | H2O + YJR143C_G3M9 -> D-glucose + YJR143C_G2M9 | endoplasmic reticulum | - | - | -
YJR143C_ERNG_FLII_NG_sec_Rot2p_complex: YJR143C_ERNG_FLII_NG_Rot2p_complex ER Glycan trimming II | H2O + YJR143C_G2M9 -> D-glucose + YJR143C_G1M9 | endoplasmic reticulum | - | - | -
YJR143C_ERNG_FLIII_NG_sec_Rot2p_complex: YJR143C_ERNG_FLIII_NG_Rot2p_complex ER Glycan trimming III | H2O + YJR143C_G1M9 -> D-glucose + YJR143C_M9 | endoplasmic reticulum | - | - | -
YJR143C_ERNG_FLIV_NG_sec_Mns1p_complex: YJR143C_ERNG_FLIV_NG_Mns1p_complex ER demanosylation I | H2O + YJR143C_M9 -> D-mannose + YJR143C_M8 | endoplasmic reticulum | - | - | -
YJR143C_COPII_TransM_ERGL1B_sec_Sec12p_Sar1p_Sec23p_Sec24p_Bet1p_Bos1p_complex: YJR143C_M8_COPII_TransM_ERGL1B_sec_Sec12p_Sar1p_Sec23p_Sec24p_Bet1p_Bos1p_complex Pre budding complex forming for soluble proteins | H2O + GTP + YJR143C_M8 -> H+ + phosphate + GDP + YJR143C_M8_COP_coated | endoplasmic reticulum | - | - | -
YJR143C_misfold_ERAD_sec_Kar2p_complex: YJR143C M9 ERAD misfold sec Kar2p complex | 19 H2O + 19 ATP + YJR143C_M9 -> 19 H+ + 19 phosphate + 19 ADP + YJR143C_M9_misf | endoplasmic reticulum | - | - | -
YJR143C_ERAD2B: YJR143C M9 ERAD2B | YJR143C_M9_misf -> YJR143C_M9_misf_G1 | endoplasmic reticulum | - | - | -
YJR143C_ERAD3A_sec_Mns1p_complex: YJR143C_M9_ER demanosylation_s_ERAD3A_sec_Mns1p_complex | H2O + YJR143C_M9_misf_G1 -> D-mannose + YJR143C_M9_misf_G2 | endoplasmic reticulum | - | - | -
YJR143C_ERAD4A_sec_Mnl1p_Pdi1p_complex: YJR143C_M9_ERNG_FL_NG_Htm1p_Pdi1P complex ER demanosylation | H2O + YJR143C_M9_misf_G2 -> D-mannose + YJR143C_M9_misf_G3 | endoplasmic reticulum | - | - | -
YJR143C_ERAD5B: YJR143C M9 GPImisfoldII | YJR143C_M9_misf_G3 -> YJR143C_M9_misf_G4 | endoplasmic reticulum | - | - | -